Path2Models BMID000000141292: Phosphonate and phosphinate metabolism
Organism: Corynebacterium diphtheriae (strain PW8)
2 reactions and 2 genes.
The model assigns no subsystems; reactions are grouped by the KEGG pathway of their KEGG reaction, so a group may be only a fragment of its pathway. Arrows are two-way because the pipeline did not curate directions.

1. Phosphonoacetate phosphonohydrolase, EC 3.11.1.2
   H2O + hydrogen phosphonatoacetate(2-) <=> H(+) + acetate + phosphate  (intracellular)
   Genes: CDPW8_1101

2. acetyl-CoA:demethylphosphinothricin N-acetyltransferase, EC 2.3.1.-
   H(+) + CoA + N-acetyl demethylphosphinothricin <=> acetyl-CoA(4-) + demethyl-phosphinothricin  (intracellular)
   Genes: CDPW8_0901

Genes: CDPW8_1101, CDPW8_0901